Plant polysaccharide degradation in an organism or community that the file does not name
Subsystem of Model Exported from COBRA Toolbox (VorholtLab/PhyllosphereDynamics), a genome-scale metabolic model of an organism or community that the file does not name. It holds 3 reactions and 3 genes.

1. A-galactosidase (melibiose), EC 3.2.1.22
   H_2O + Melibiose → D-Galactose + D-Glucose  (cytosol)
   Genes: WP_056432982.1 or WP_082442142.1

2. Raffinose galactohydrolase, EC 3.2.1.22
   H_2O + Raffinose → D-Galactose + Sucrose  (cytosol)
   Genes: WP_082442142.1

3. Sucrose hydrolyzing enzyme, EC 2.4.1.10, 2.4.1.4, 2.4.1.9, 3.2.1.10, 3.2.1.20, 3.2.1.26, 3.2.1.48
   H_2O + Sucrose → D-Fructose + D-Glucose  (cytosol)
   Genes: WP_056434996.1

Genes: WP_056432982.1, WP_082442142.1, WP_056434996.1